C_beijerinckii_13821 (DriesClose/Validation-PaRMMoSaHN): incomplete reductive TCA cycle
Organism: an organism or community that the file does not name
14 reactions and 17 genes.

- L-Malate <-> H2O + Fumarate in the cytosol. (S)-malate hydro-lyase (fumarate-forming) (EC 4.2.1.2), encoded by EGBHEG_02865 or EGBHEG_15415 or EGBHEG_15620. KEGG R01082; MetaNetX MNXR99705.
- Fumarate + Menaquinol 8 -> Succinate + Menaquinone 8 in the cytosol. fumarate reductase (EC 1.3.5.4), encoded by (EGBHEG_01485 or EGBHEG_01490) and EGBHEG_10445 and (EGBHEG_12410 or EGBHEG_13020) and EGBHEG_17090.
- ATP + CoA + Succinate <-> Phosphate + ADP + Succinyl-CoA in the cytosol. Succinate:CoA ligase (ADP-forming) (EC 6.2.1.5), encoded by EGBHEG_04455. KEGG R00405; MetaNetX MNXR104635.
- H+ + CO2 + Succinyl-CoA + 2 Reducedferredoxin <-> 2-Oxoglutarate + CoA + 2 Oxidizedferredoxin in the cytosol. 2-oxoglutarate synthase (EC 1.2.7.3, 1.2.7.9), encoded by EGBHEG_11090 and EGBHEG_11095.
- H+ + CO2 + Acetyl-CoA + 2 Reducedferredoxin <-> Pyruvate + CoA + 2 Oxidizedferredoxin in the cytosol. pyruvate ferredoxin oxidoreductase (EC 1.2.7.1, 1.2.7.2), encoded by EGBHEG_20805.
- Pyruvate + ATP + H2CO3 -> Phosphate + H+ + ADP + Oxaloacetate in the cytosol. Pyruvate:carbon-dioxide ligase (ADP-forming) (EC 6.4.1.1), encoded by EGBHEG_06090. KEGG R00344; MetaNetX MNXR102391.
- 2 H+ + Pyruvate + CoA + FMN -> CO2 + Acetyl-CoA + FMNH2 in the cytosol. PDH2 (EC 1.2.7.1, 1.2.7.2), encoded by EGBHEG_20805.
- CoA + 2-Oxobutyrate + 2 Oxidizedferredoxin -> H+ + CO2 + Propionyl-CoA + 2 Reducedferredoxin in the cytosol. 2-oxobutanoate:ferredoxin 2-oxidoreductase (CoA-propionylating) (EC 1.2.7.1, 1.2.7.2), encoded by EGBHEG_01145 or EGBHEG_12370 or EGBHEG_13010.
- Succinate + Ubiquinone-8 -> Fumarate + Ubiquinol-8 in the cytosol. fumarate reductase complex (i.e. FRD, involved in anaerobic respiration, repressed in aerobic respiration) (EC 1.3.5.1), encoded by EGBHEG_17090.
- Fumarate + 2-Demethylmenaquinol 8 -> Succinate + 2-Demethylmenaquinone 8 in the cytosol. fumarate reductase (EC 1.3.5.4), encoded by (EGBHEG_01485 or EGBHEG_01490) and EGBHEG_10445 and (EGBHEG_12410 or EGBHEG_13020) and EGBHEG_17090.
- Succinate + Ubiquinone-6 -> Fumarate + Ubiquinol-6 in the cytosol. Succinic dehydrogenase (EC 1.3.5.1), encoded by EGBHEG_17090.
- Fumarate [cytosol] + mql7 [extracellular space] <-> Succinate [cytosol] + Menaquinone 7 [extracellular space]. succinate dehydrogenase (menaquinol 7:0 proton) (EC 1.3.5.4), encoded by (EGBHEG_01485 or EGBHEG_01490) and EGBHEG_10445 and (EGBHEG_12410 or EGBHEG_13020) and EGBHEG_17090.
- Fumarate [cytosol] + methymenaquinol 7 [extracellular space] -> Succinate [cytosol] + methylmenaquinone 7 [extracellular space]. succinate dehydrogenase (methylmenaquinol 7: 0proton) (EC 1.3.5.4), encoded by (EGBHEG_01485 or EGBHEG_01490) and EGBHEG_10445 and (EGBHEG_12410 or EGBHEG_13020) and EGBHEG_17090.
- H+ + ATP + CoA + Itaconate <-> Phosphate + ADP + Itaconyl-CoA in the cytosol. Itaconate:CoA ligase (ADP-forming) (EC 6.2.1.5), encoded by EGBHEG_04455. KEGG R02404; MetaNetX MNXR100884.